Vitamin B12 metabolism in Escherichia coli KTE128
Subsystem of AGORA2 Escherichia coli KTE128, a genome-scale metabolic model of Escherichia coli KTE128, version 2.01. It holds 21 reactions and 16 genes.

reaction | equation | compartment | EC | gene rule | PMID
ADCOBASr: adenosylcobinamide amidohydrolase | adenosyl-cobyric acid + 1-Aminopropan-2-ol <=> Adenosyl cobinamide + H2O | cytosol | 3.5.1.90 | WP_001307158.1 | -
ADOCBIK: Adenosyl cobinamide kinase | Adenosyl cobinamide + ATP => Adenosyl cobinamide phosphate + ADP + H+ | cytosol | 2.7.1.156 | WIQ_RS13055 or (WIQ_RS23055 or WP_000951845.1) | -
ACBIPGT: Adenosyl cobinamide phosphate guanyltransferase | Adenosyl cobinamide phosphate + GTP + H+ => Adenosine-GDP-cobinamide + Diphosphate | cytosol | 2.7.1.156 | 1169383.3.2205_35.peg | -
ADOCBLS: Adenosylcobalamin 5-phosphate synthase | Adenosine-GDP-cobinamide + N1-(alpha-D-ribosyl)-5,6-dimethylbenzimidazole => Adenosylcobalamin + GMP + H+ | cytosol | 3.1.3.73 | 1169383.3.2204_37.peg | -
CBLAT: cob(I)alamin adenosyltransferase | ATP + Cob(I)alamin + H+ <=> Adenosylcobalamin + triphosphate(5-) | cytosol | 2.5.1.17 | - | -
CBIAT: Cobinamide adenyltransferase | ATP + Cobinamide + H+ <=> Adenosyl cobinamide + triphosphate(5-) | cytosol | 2.5.1.17 | WIQ_RS19310 or WIQ_RS16380 | -
ADOCBIK2: Adenosyl cobinamide kinase (GTP) | Adenosyl cobinamide + GTP => Adenosyl cobinamide phosphate + GDP + H+ | cytosol | 2.7.1.156 | WIQ_RS13055 or (WIQ_RS23055 or WP_000951845.1) | -
ADCPS1: adenosylcobinamide-phosphate synthase | adenosyl-cobyric acid + 1-Aminopropan-2-ol + ATP => Adenosyl cobinamide + ADP + H+ + phosphate | cytosol | 6.3.1.10 | 1169383.3.1286.peg | -
ADCPS2: adenosylcobinamide-phosphate synthase | adenosyl-cobyric acid + D-1-Aminopropan-2-ol O-phosphate + ATP => Adenosyl cobinamide phosphate + ADP + H+ + phosphate | cytosol | 6.3.1.10 | 1169383.3.1286.peg | -
CPC4MT: precorrin-4 C11-methyltransferase | S-Adenosyl-L-methionine + cobalt-precorrin 4 => S-Adenosyl-L-homocysteine + cobalt-precorrin 5 + H+ | cytosol | 2.1.1.133 | - | -
P1CM: S adenosyl L methionine precorrin 1 C methyltransferase | S-Adenosyl-L-methionine + Precorrin 1 <=> S-Adenosyl-L-homocysteine + dihydrosirohydrochlorin | cytosol | - | WIQ_RS06275 | -
UPP3MT3: S adenosyl L methionine uroporphyrinogen III C methyltransferase | S-Adenosyl-L-methionine + Uroporphyrinogen III <=> S-Adenosyl-L-homocysteine + H+ + Precorrin 1 | cytosol | - | WIQ_RS06275 | -
SHCHD2: sirohydrochlorin dehydrogenase (NAD) | dihydrosirohydrochlorin + NAD+ => H+ + NADH + sirohydrochlorin | cytosol | 1.3.1.76, 2.1.1.107 | 1169383.3.3616_1_2.peg or 1169383.3.3616_1_2.peg | -
SHCHF: sirohydrochlorin ferrochelatase | Fe2+ + sirohydrochlorin => 3 H+ + Siroheme | cytosol | 2.1.1.107, 1.3.1.76, 4.99.1.4 | WIQ_RS06275 | -
CPC5MT: precorrin-5 C1-methyltransferase | S-Adenosyl-L-methionine + cobalt-precorrin 5 + H2O => Acetaldehyde + S-Adenosyl-L-homocysteine + cobalt-precorrin 6 + H+ | cytosol | 2.1.1.- | - | -
CPPPGO2: Oxygen Independent coproporphyrinogen-III oxidase | 2 S-Adenosyl-L-methionine + Coproporphyrinogen III => 2 CO2 + 2 5-Deoxyadenosine + 2 L-methionine + Protoporphyrinogen IX | cytosol | 1.3.99.22 | WIQ_RS03595 | -
PPPGO3: protoporphyrinogen oxidase (anaerobic) | 3 Fumarate + Protoporphyrinogen IX => Protoporphyrin + 3 Succinate | cytosol | 1.3.3.4 | WIQ_RS03660 | -
CYRDAR: cob(II)yrinic acid a,c-diamide reductase | 2 Cob(II)yrinate a,c diamide + NADH => 2 Cob(I)yrinate a,c diamide + H+ + NAD+ | cytosol | 1.16.8.1 | - | -
CYRDAAT: cob(I)yrinic acid a,c-diamide adenosyltransferase | ATP + Cob(I)yrinate a,c diamide + H+ => Adenosyl cobyrinate diamide + triphosphate(5-) | cytosol | 2.5.1.17 | 1169383.3.1521_29.peg or 1169383.3.899_31.peg | -
LTHRK: L threonine kinase | ATP + L-threonine => ADP + H+ + L-Threonine O-3-phosphate | cytosol | 2.7.1.177 | - | -
RZ5PP: alpha-ribazole 5-phosphate phosphatase | N1-(5-Phospho-alpha-D-ribosyl)-5,6-dimethylbenzimidazole + H2O => phosphate + N1-(alpha-D-ribosyl)-5,6-dimethylbenzimidazole | cytosol | 3.1.3.- | WIQ_RS19745 | -

Genes: 1169383.3.2205_35.peg, WP_001307158.1, 1169383.3.1286.peg, WIQ_RS13055, WIQ_RS23055, WP_000951845.1, 1169383.3.2204_37.peg, WIQ_RS19310, WIQ_RS16380, WIQ_RS03595, 1169383.3.1521_29.peg, 1169383.3.899_31.peg, WIQ_RS06275, WIQ_RS03660, WIQ_RS19745, 1169383.3.3616_1_2.peg